R GROUP SYNTHESIS in an organism or community that the file does not name
Subsystem of AUG15_reduced_model_CF_ZeLa_P4_Bio144 (LewisLabUCSD/iCHO3K), a genome-scale metabolic model of an organism or community that the file does not name. It holds 3 reactions.

- 0.25 CoA [mitochondrion] + 2 H+ [mitochondrion] + 2 NADPH [mitochondrion] + 2 FADH2 [mitochondrion] + c20:4-coa [cytosol] → 2 NADP+ [mitochondrion] + 2 FAD [mitochondrion] + 1.25 r group 2 coenzyme a [cytosol]. R group artificial flux, no gene assigned.
- rtotal3coa c ⇌ palmitoyl-coa (n-c16:0coa) in the cytosol. R group to palmitate conversion, no gene assigned.
- rtotal3coa c ⇌ palmitoyl-coa (n-c16:0coa) in the mitochondrion. R group to palmitate conversion, no gene assigned.